# Cardiolipin Biosynthesis CL(22:6(4Z,7Z,10Z,13Z,16Z,19Z)/16:1(9Z)/18:2(9Z,12Z)/14:0) (SMP0317229)

Organism: Mus musculus
Category: Metabolite Pathway / Metabolic

## Description
Cardiolipin (CL) is an important component of the inner mitochondrial membrane where it constitutes about 20% of the total lipid composition. It is essential for the optimal function of numerous enzymes that are involved in mitochondrial energy metabolism (Wikipedia). Cardiolipin biosynthesis occurs mainly in the mitochondria, but there also exists an alternative synthesis route for CDP-diacylglycerol that takes place in the endoplasmic reticulum. This second route may supplement this pathway. All membrane-localized enzymes are coloured dark green in the image. First, dihydroxyacetone phosphate (or glycerone phosphate) from glycolysis is used by the cytosolic enzyme glycerol-3-phosphate dehydrogenase [NAD(+)] to synthesize sn-glycerol 3-phosphate. Second, the mitochondrial outer membrane enzyme glycerol-3-phosphate acyltransferase esterifies an acyl-group to the sn-1 position of sn-glycerol 3-phosphate to form 1-acyl-sn-glycerol 3-phosphate (lysophosphatidic acid or LPA). Third, the enzyme 1-acyl-sn-glycerol-3-phosphate acyltransferase converts LPA into phosphatidic acid (PA or 1,2-diacyl-sn-glycerol 3-phosphate) by esterifying an acyl-group to the sn-2 position of the glycerol backbone. PA is then transferred to the inner mitochondrial membrane to continue cardiolipin synthesis. Fourth, magnesium-dependent phosphatidate cytidylyltransferase catalyzes the conversion of PA into CDP-diacylglycerol. Fifth, CDP-diacylglycerol--glycerol-3-phosphate 3-phosphatidyltransferase synthesizes phosphatidylglycerophosphate (PGP). Sixth, phosphatidylglycerophosphatase and protein-tyrosine phosphatase dephosphorylates PGP to form phosphatidylglycerol (PG). Last, cardiolipin synthase catalyzes the synthesis of cardiolipin by transferring a phosphatidyl group from a second CDP-diacylglycerol to PG. It requires a divalent metal cation cofactor.

## Reactions among these elements
1. Dihydroxyacetone phosphate + NADH => Glycerol 3-phosphate + NAD; catalysed by Glycerol-3-phosphate dehydrogenase [NAD(+)], cytoplasmic (Gpd1)
2. Docosahexaenoyl-CoA + Glycerol 3-phosphate => Coenzyme A + LysoPA(22:6(4Z,7Z,10Z,13Z,16Z,19Z)/0:0); catalysed by Glycerol-3-phosphate acyltransferase (Gpam)
3. LysoPA(22:6(4Z,7Z,10Z,13Z,16Z,19Z)/0:0) + Palmitoleyl-CoA => PA(22:6(4Z,7Z,10Z,13Z,16Z,19Z)/16:1(9Z)) + Coenzyme A; catalysed by 1-Acyl-sn-glycerol-3-phosphate acyltransferase epsilon (Agpat5)
4. Cytidine triphosphate + PA(22:6(4Z,7Z,10Z,13Z,16Z,19Z)/16:1(9Z)) => Pyrophosphate + CDP-DG(22:6(4Z,7Z,10Z,13Z,16Z,19Z)/16:1(9Z)); catalysed by Phosphatidate cytidylyltransferase 2 (Cds2)
5. CDP-DG(22:6(4Z,7Z,10Z,13Z,16Z,19Z)/16:1(9Z)) + Glycerol 3-phosphate => PGP(22:6(4Z,7Z,10Z,13Z,16Z,19Z)/16:1(9Z)) + Cytidine monophosphate; catalysed by CDP-diacylglycerol--glycerol-3-phosphate 3-phosphatidyltransferase, mitochondrial (Pgs1)

## Proteins
Glycerol-3-phosphate dehydrogenase [NAD(+)], cytoplasmic (Gpd1, P13707); Glycerol-3-phosphate dehydrogenase [NAD(+)], cytoplasmic (Gpd1, Q5DTS5); 1-Acyl-sn-glycerol-3-phosphate acyltransferase epsilon (Agpat5, Q9D1E8); 1-acyl-sn-glycerol-3-phosphate acyltransferase epsilon (Agpat5, Q8CGN6); Phosphatidate cytidylyltransferase 2 (Cds2, Q99L43); Phosphatidate cytidylyltransferase 2 (Cds2, Q6NSU1); CDP-diacylglycerol--glycerol-3-phosphate 3-phosphatidyltransferase, mitochondrial (Pgs1, Q8BHF7); CDP-diacylglycerol--glycerol-3-phosphate 3-phosphatidyltransferase, mitochondrial (Pgs1, Q8R4R7); Phosphatidylglycerophosphatase and protein-tyrosine phosphatase 1 (Ptpmt1, Q66GT5); Phosphatidylglycerophosphatase and protein-tyrosine phosphatase 1 (Ptpmt1, Q9D622); Glycerol-3-phosphate acyltransferase; Cardiolipin synthase

## Genes in the diagram
Gpam, Crls1

## Metabolites
CDP-DG(22:6(4Z,7Z,10Z,13Z,16Z,19Z)/16:1(9Z)); Coenzyme A; Cytidine monophosphate; Cytidine triphosphate; Dihydroxyacetone phosphate; Docosahexaenoyl-CoA; Glycerol 3-phosphate; Hydrogen Ion; LysoPA(22:6(4Z,7Z,10Z,13Z,16Z,19Z)/0:0); NAD; NADH; PA(22:6(4Z,7Z,10Z,13Z,16Z,19Z)/16:1(9Z)); Palmitoleyl-CoA; PG(16:0/16:0); PGP(22:6(4Z,7Z,10Z,13Z,16Z,19Z)/16:1(9Z)); Phosphate; Pyrophosphate; Water

## References
PMID 3027100, PMID 3755721, PMID 3015943, PMID 1721057, PMID 16682971, PMID 16141072